# De Novo Triacylglycerol Biosynthesis TG(18:0/18:1(11Z)/20:3(8Z,11Z,14Z)) (SMP0032946, PW033848)

Organism: Homo sapiens
Category: Metabolic

## Summary
A triglyceride (TG, triacylglycerol, TAG, or triacylglyceride) is an ester derived from glycerol and three fatty acids. Triglycerides are the main constituents of body fat in humans and other animals, as well as vegetable fat. They are also present in the blood to enable the bidirectional transference of adipose fat and blood glucose from the liver, and are a major component of human skin oils. (Wikipedia) De novo biosynthesis of triglycerides is also known as the phosphatidic acid pathway, and it is mainly associated with the liver and adipose tissue. All membrane-localized enzymes are coloured dark green in the image. First, dihydroxyacetone phosphate (or glycerone phosphate) from glycolysis is used by the cytosolic enzyme glycerol-3-phosphate dehydrogenase [NAD(+)] to synthesize sn-glycerol 3-phosphate. Second, the mitochondrial outer membrane enzyme glycerol-3-phosphate acyltransferase esterifies an acyl-group to the sn-1 position of sn-glycerol 3-phosphate to form 1-acyl-sn-glycerol 3-phosphate (lysophosphatidic acid or LPA). The next three steps are localized to the endoplasmic reticulum membrane. The enzyme 1-acyl-sn-glycerol-3-phosphate acyltransferase converts LPA into phosphatidic acid (1,2-diacyl-sn-glycerol 3-phosphate) by esterifying an acyl-group to the sn-2 position of the glycerol backbone. Next, magnesium-dependent phosphatidate phosphatase catalyzes the conversion of phosphatidic acid into diacylglycerol. Last, the enzyme diacylglycerol O-acyltransferase synthesizes triacylglycerol from diacylglycerol and a fatty acyl-CoA.

## Proteins
Glycerol-3-phosphate acyltransferase 1, mitochondrial (GPAM, Q9HCL2); Glycerol-3-phosphate dehydrogenase [NAD(+)], cytoplasmic (GPD1, P21695); 1-acyl-sn-glycerol-3-phosphate acyltransferase alpha (AGPAT1, Q99943); Diacylglycerol O-acyltransferase 1 (DGAT1, O75907); Phosphatidate phosphatase LPIN1 (LPIN1, Q14693)

## Metabolites
Coenzyme A; DG(18:0/18:1(11Z)/0:0); Dihomo-gamma-Linolenoyl-CoA; Dihydroxyacetone phosphate; Glycerol 3-phosphate; Hydrogen Ion; LPA(18:0/0:0); NAD; NADH; PA(18:0/18:1(11Z)); Phosphate; Stearoyl-CoA; TG(18:0/18:1(11Z)/20:3(8Z,11Z,14Z)); Water; cis-Vaccenoyl-CoA

## Reactions and transport
1. NADH + Dihydroxyacetone phosphate + Hydrogen Ion => NAD + Glycerol 3-phosphate; catalyst: Glycerol-3-phosphate dehydrogenase [NAD(+)], cytoplasmic (GPD1)
2. Stearoyl-CoA + Glycerol 3-phosphate => Coenzyme A + LPA(18:0/0:0); catalyst: Glycerol-3-phosphate acyltransferase 1, mitochondrial (GPAM)
3. LPA(18:0/0:0) + cis-Vaccenoyl-CoA => Coenzyme A + PA(18:0/18:1(11Z)); catalyst: 1-acyl-sn-glycerol-3-phosphate acyltransferase alpha (AGPAT1)
4. Water + PA(18:0/18:1(11Z)) => DG(18:0/18:1(11Z)/0:0) + Phosphate; catalyst: Phosphatidate phosphatase LPIN1 (LPIN1)
5. DG(18:0/18:1(11Z)/0:0) + Dihomo-gamma-Linolenoyl-CoA => TG(18:0/18:1(11Z)/20:3(8Z,11Z,14Z)) + Coenzyme A; catalyst: Diacylglycerol O-acyltransferase 1 (DGAT1)

## Linked pathways
Glycolysis via Dihydroxyacetone phosphate

## References
PMID 18238778, PMID 21873652, PMID 16214399, PMID 8944226, PMID 24549054, PMID 7772607, PMID 14702039, PMID 17974005